SRR9206349.asm1 (Gibbons-Lab/2021_microbiome_course_data): Lysine biosynthesis
Organism: an organism or community that the file does not name
5 reactions and 4 genes.
The model file names no subsystems; reactions are grouped by the subsystem or pathway that their identifiers have in BiGG, VMH, KEGG or MetaCyc, so a group may be only a fragment of its pathway.

1. Dihydrodipicolinate reductase (NADH) reversible, EC 1.3.1.26
   2,3-Dihydrodipicolinate + H+ + NADH => NAD+ + 2,3,4,5-Tetrahydrodipicolinate  (cytosol)
   Genes: k141_3_20

2. L-2,3,4,5-tetrahydrodipicolinate N2-acetyltransferase, EC 2.3.1.-, 2.3.1.89
   Acetyl-CoA + H2O + 2,3,4,5-Tetrahydrodipicolinate <=> CoA + N-Acetyl-L-2-amino-6-oxopimelate  (cytosol)
   Genes: k141_50_36

3. E N-acetyl-L,L-diaminopimelate aminotransferase, EC 2.6.1.-
   L-Glutamate + N-Acetyl-L-2-amino-6-oxopimelate <=> 2-Oxoglutarate + N6-Acetyl-LL-2,6-diaminoheptanedioate  (cytosol)
   Genes: k141_157_196

4. AACT
   Acetyl-CoA + 2-Oxoglutarate + H2O + 2 H+ <=> CoA + 2 Hydroxybutane 1 2 4 tricarboxylate C7H7O7  (cytosol)
   Genes: k141_6_2

5. HICITD
   Homoisocitrate C7H7O7 + NAD+ <=> 2 Oxoadipate + CO2 + 3 H+ + NADH  (cytosol)
   Genes: k141_6_2